One subsystem of iCAC490 (Fxe/biomodels), a genome-scale metabolic model of Clostridium acetobutylicum ATCC 824: 14 reactions and 7 genes.

1. 1-Deoxy-D-xylulose-5-phosphate pyruvate-lyase (carboxylating), EC 2.2.1.7
   Pyruvate + 1.03 H+ + D-Glyceraldehyde 3-phosphate ⇌ CO2 + 1-Deoxy-D-xylulose 5-phosphate  (cytoplasm)
   Genes: CAC2077|CAP0106

2. 1-Deoxy-D-xylulose-5-phosphate isomeroreductase, EC 1.1.1.267
   NADPH + H+ + 1-Deoxy-D-xylulose 5-phosphate → NADP+ + 2-C-Methyl-D-erythritol 4-phosphate  (cytoplasm)
   Genes: CAC1795

3. CTP: 2-C-Methyl-D-erythritol 4-phosphate cytidylyltransferase, EC 2.7.7.60
   CTP + 0.38 H+ + 2-C-Methyl-D-erythritol 4-phosphate ⇌ Diphosphate + 4-(Cytidine 5'-diphospho)-2-C-methyl-D-erythritol  (cytoplasm)
   Genes: CAC3184

4. ATP:4-(Cytidine 5'-diphospho)-2-C-methyl-D-erythritol, EC 2.7.1.148
   ATP + 4-(Cytidine 5'-diphospho)-2-C-methyl-D-erythritol ⇌ ADP + 0.86 H+ + 2-Phospho-4-(cytidine 5'-diphospho)-2-C-methyl-D-erythritol  (cytoplasm)
   Genes: CAC2902

5. 2-Phospho-4-(cytidine 5'-diphospho)-2-C-methyl-D-erythritol, EC 4.6.1.12
   0.02 H+ + 2-Phospho-4-(cytidine 5'-diphospho)-2-C-methyl-D-erythritol ⇌ CMP + 2-C-Methyl-D-erythritol 2,4-cyclodiphosphate  (cytoplasm)
   Genes: CAC0434

6. isopentenyl-diphosphate:NAD(P)+ oxidoreductase, EC 1.17.1.2
   NADPH + H+ + 1-Hydroxy-2-methyl-2-butenyl 4-diphosphate → H2O + NADP+ + Isopentenyl diphosphate  (cytoplasm)
   Genes: Unassigned

7. Isopentenyl-diphosphate delta3-delta2-isomerase, EC 5.3.3.2
   Isopentenyl diphosphate ⇌ Dimethylallyl diphosphate  (cytoplasm)
   Genes: Unassigned

8. Dimethylallyl-diphosphate:isopentenyl-diphosphate, EC 2.5.1.1, 2.5.1.10, 2.5.1.29
   Isopentenyl diphosphate + Dimethylallyl diphosphate → Diphosphate + 0.37 H+ + Geranyl diphosphate  (cytoplasm)
   Genes: CAC2080

9. Geranyl-diphosphate:isopentenyl-diphosphate geranyltrans-transferase, EC 2.5.1.1, 2.5.1.10, 2.5.1.29
   Isopentenyl diphosphate + Geranyl diphosphate → Diphosphate + 0.37 H+ + trans,trans-Farnesyl diphosphate  (cytoplasm)
   Genes: CAC2080

10. trans,trans-Farnesyl-diphosphate:isopentenyl-diphosphate, EC 2.5.1.29
   Isopentenyl diphosphate + trans,trans-Farnesyl diphosphate ⇌ Diphosphate + 0.37 H+ + Geranylgeranyl diphosphate  (cytoplasm)
   Genes: Unassigned

11. S-adenosyl-L-methionine:N,N-dimethylglycine N-methyltransferase
   Isopentenyl diphosphate + Geranylgeranyl diphosphate ⇌ Diphosphate + 0.37 H+ + all-trans-Pentaprenyl diphosphate  (cytoplasm)
   Genes: Unassigned

12. NaN, EC 2.5.1.33
   Isopentenyl diphosphate + all-trans-Pentaprenyl diphosphate ⇌ Diphosphate + 0.37 H+ + all-trans-Hexaprenyl diphosphate  (cytoplasm)
   Genes: Unassigned

13. NaN, EC 2.5.1.30
   Isopentenyl diphosphate + all-trans-Hexaprenyl diphosphate ⇌ Diphosphate + 0.37 H+ + all-trans-Heptaprenyl diphosphate  (cytoplasm)
   Genes: Unassigned

14. carbamoyl-phosphate:N2-acetyl-L-ornithine carbamoyltransferase
   Isopentenyl diphosphate + all-trans-Heptaprenyl diphosphate ⇌ Diphosphate + 0.37 H+ + all-trans-Octaprenyl diphosphate  (cytoplasm)
   Genes: Unassigned

Subsystem: Biosynthesis of steroids